Biosynthesis of unsaturated fatty acids in Mycobacterium chubuense (strain NBB4)
Subsystem of Path2Models BMID000000142728, a genome-scale metabolic model of Mycobacterium chubuense (strain NBB4). It holds 14 reactions and 16 genes.
The model assigns no subsystems; reactions are grouped by the KEGG pathway of their KEGG reaction, so a group may be only a fragment of its pathway. Arrows are two-way because the pipeline did not curate directions.

1. Acyl-[acyl-carrier-protein],hydrogen-donor:oxygen oxidoreductase, EC 1.14.19.2
   Oleoyl-[acyl-carrier protein] + 2 H2O + an oxidized electron acceptor <=> Octadecanoyl-[acyl-carrier protein] + AH2 + dioxygen  (intracellular)
   Genes: Mycch_4067 or Mycch_4457

2. R07765, EC 1.3.1.93
   H(+) + NADH(2-) + (2E)-Octadecenoyl-[acp] <=> Octadecanoyl-[acyl-carrier protein] + NAD(+)  (intracellular)
   Genes: Mycch_3556

3. steroyl-CoA,hydrogen-donor:oxygen oxidoreductase, EC 1.14.19.1
   2 H(+) + 2 ferrocytochrome b5 + stearoyl-CoA(4-) + dioxygen <=> 2 ferricytochrome b5 + 2 H2O + oleoyl-CoA(4-)  (intracellular)
   Genes: Mycch_4067 or Mycch_4457

4. Oleoyl-CoA hydrolase, EC 3.1.2.-, 3.1.2.2, 3.1.2.20
   H2O + oleoyl-CoA(4-) <=> H(+) + CoA + oleate  (intracellular)
   Genes: Mycch_2292 or Mycch_2548

5. R07763, EC 1.1.1.100
   H(+) + 3-Oxostearoyl-[acp] + NADPH <=> 3-Hydroxyoctadecanoyl-[acp] + NADP(+)  (intracellular)
   Genes: Mycch_0229 or Mycch_1719 or Mycch_4563 or Mycch_4654 or Mycch_4896 or Mycch_3556

6. R07764, EC 4.2.1.134
   H2O + (2E)-Octadecenoyl-[acp] <=> 3-Hydroxyoctadecanoyl-[acp]  (intracellular)
   Genes: Mycch_3556

7. R07759, EC 1.1.1.-, 1.1.1.211, 1.1.1.330
   H(+) + 3-oxooctadecanoyl-CoA(4-) + NADPH <=> 3-hydroxyoctadecanoyl-CoA(4-) + NADP(+)  (intracellular)
   Genes: Mycch_0229 or Mycch_1719 or Mycch_4563 or Mycch_4654 or Mycch_4896

8. R07762, EC 2.3.1.179, 2.3.1.199, 2.3.1.41
   CO(2) + 3-Oxostearoyl-[acp] + holo-[acyl-carrier protein] <=> carboxyacetyl-[acyl-carrier protein] + palmitoyl-[acyl-carrier protein]  (intracellular)
   Genes: Mycch_3556

9. R07950, EC 1.3.3.6
   FAD + (6Z,9Z,12Z,15Z,18Z)-Tetracosapentaenoyl-CoA <=> FADH2 + (2E,6Z,9Z,12Z,15Z,18Z)-Tetracosahexa-2,6,9,12,15,18-enoyl-CoA  (intracellular)
   Genes: Mycch_3333

10. R07951, EC 4.2.1.-
   H2O + (2E,6Z,9Z,12Z,15Z,18Z)-Tetracosahexa-2,6,9,12,15,18-enoyl-CoA <=> (6Z,9Z,12Z,15Z,18Z)-3-Hydroxytetracosapenta-6,9,12,15,18-enoyl-CoA  (intracellular)
   Genes: Mycch_4432

11. Stearoyl-CoA hydrolase, EC 3.1.2.2, 3.1.2.20
   H2O + stearoyl-CoA(4-) <=> H(+) + CoA + stearate  (intracellular)
   Genes: Mycch_2292 or Mycch_2548

12. Palmitoyl-CoA hydrolase, EC 3.1.2.2, 3.1.2.22
   H2O + palmitoyl-CoA <=> H(+) + palmitate + CoA  (intracellular)
   Genes: Mycch_2292 or Mycch_2548 or Mycch_0373 or Mycch_1206 or Mycch_1662 or Mycch_3189

13. R07934, EC 1.3.3.6
   FAD + (6Z,9Z,12Z,15Z,18Z,21Z)-Tetracosahexaenoyl-CoA <=> FADH2 + (2E,6Z,9Z,12Z,15Z,18Z,21Z)-Tetracosahepta-2,6,9,12,15,18,21-enoyl- CoA  (intracellular)
   Genes: Mycch_3333

14. R07935, EC 4.2.1.-, 4.2.1.74
   H2O + (2E,6Z,9Z,12Z,15Z,18Z,21Z)-Tetracosahepta-2,6,9,12,15,18,21-enoyl- CoA <=> (6Z,9Z,12Z,15Z,18Z,21Z)-3-Hydroxytetracosahexa-6,9,12,15,18,21- enoyl-CoA  (intracellular)
   Genes: Mycch_4432